One subsystem of SRR9275332.asm1 (Gibbons-Lab/2021_microbiome_course_data), a genome-scale metabolic model of an organism or community that the file does not name: 94 reactions and 9 genes.
The model file names no subsystems; reactions are grouped by the subsystem or pathway that their identifiers have in BiGG, VMH, KEGG or MetaCyc, so a group may be only a fragment of its pathway.

1. 2-acyl-glycerophospho-ethanolamine acyltransferase (n-C14:0)
   2-Acyl-sn-glycero-3-phosphoethanolamine (n-C14:0) + ATP + Tetradecanoate (n-C14:0) => AMP + Phosphatidylethanolamine (ditetradecanoyl, n-C14:0) + Diphosphate  (cytosol)
   Genes: k141_4_50

2. 2-acyl-glycerophospho-ethanolamine acyltransferase (n-C16:0), EC 2.3.1.40
   2-Acyl-sn-glycero-3-phosphoethanolamine (n-C16:0) + ATP + Hexadecanoate (n-C16:0) => AMP + Phosphatidylethanolamine (dihexadecanoyl, n-C16:0) + Diphosphate  (cytosol)
   Genes: k141_4_50

3. 2-acyl-glycerophospho-ethanolamine acyltransferase (n-C18:0), EC 2.3.1.40
   2-Acyl-sn-glycero-3-phosphoethanolamine (n-C18:0) + ATP + Octadecanoate (n-C18:0) => AMP + Phosphatidylethanolamine (dioctadecanoyl, n-C18:0) + Diphosphate  (cytosol)
   Genes: k141_4_50

4. 2-acyl-glycerophospho-ethanolamine acyltransferase (n-C18:1)
   2-Acyl-sn-glycero-3-phosphoethanolamine (n-C18:1) + ATP + Octadecenoate (n-C18:1) => AMP + Phosphatidylethanolamine (dioctadec-11-enoyl, n-C18:1) + Diphosphate  (cytosol)
   Genes: k141_4_50

5. 2-acyl-glycerophospho-glycerol acyltransferase (n-C14:0)
   2-Acyl-sn-glycero-3-phosphoglycerol (n-C14:0) + ATP + Tetradecanoate (n-C14:0) => AMP + Phosphatidylglycerol (ditetradecanoyl, n-C14:0) + Diphosphate  (cytosol)
   Genes: k141_4_50

6. 2-acyl-glycerophospho-glycerol acyltransferase (n-C16:0)
   2-Acyl-sn-glycero-3-phosphoglycerol (n-C16:0) + ATP + Hexadecanoate (n-C16:0) => AMP + Phosphatidylglycerol (dihexadecanoyl, n-C16:0) + Diphosphate  (cytosol)
   Genes: k141_4_50

7. Cardiolipin synthase (n-C16:0)
   2 Phosphatidylglycerol (dihexadecanoyl, n-C16:0) <=> Cardiolipin (tetrahexadecanoyl, n-C16:0) + Glycerol  (cytosol)

8. CLS
   CDP-1,2-dihexadecanoylglycerol + Phosphatidylglycerol (dihexadecanoyl, n-C16:0) <=> Cardiolipin (tetrahexadecanoyl, n-C16:0) + CMP + H+  (cytosol)

9. 2-acyl-glycerophospho-glycerol acyltransferase (n-C18:0)
   2-Acyl-sn-glycero-3-phosphoglycerol (n-C18:0) + ATP + Octadecanoate (n-C18:0) => AMP + Phosphatidylglycerol (dioctadecanoyl, n-C18:0) + Diphosphate  (cytosol)
   Genes: k141_4_50

10. 2-acyl-glycerophospho-glycerol acyltransferase (n-C18:1)
   2-Acyl-sn-glycero-3-phosphoglycerol (n-C18:1) + ATP + Octadecenoate (n-C18:1) => AMP + Phosphatidylglycerol (dioctadec-11-enoyl, n-C18:1) + Diphosphate  (cytosol)
   Genes: k141_4_50

11. Acyl-(acyl carrier protein):phosphate acyltransferase (C12:0)
   Dodecanoyl-ACP (n-C12:0ACP) + H+ + Phosphate => Acyl carrier protein + Dodecanoly-phosphate (n-C12:0)  (cytosol)

12. Acylphosphatase (C12:0)
   Dodecanoly-phosphate (n-C12:0) + H2O => Dodecanoate (n-C12:0) + 2 H+ + Phosphate  (cytosol)
   Genes: k141_40_151

13. 2-acyl-glycerophospho-ethanolamine acyltransferase (n-C12:0)
   2-Acyl-sn-glycero-3-phosphoethanolamine (n-C12:0) + ATP + Dodecanoate (n-C12:0) => AMP + Phosphatidylethanolamine (didodecanoyl, n-C12:0) + Diphosphate  (cytosol)
   Genes: k141_4_50

14. 2-acyl-glycerophospho-glycerol acyltransferase (n-C12:0)
   2-Acyl-sn-glycero-3-phosphoglycerol (n-C12:0) + ATP + Dodecanoate (n-C12:0) => AMP + Phosphatidylglycerol (didodecanoyl, n-C12:0) + Diphosphate  (cytosol)
   Genes: k141_4_50

15. Acyl-(acyl carrier protein):phosphate acyltransferase (C14:1)
   H+ + Phosphate + Cis-tetradec-7-enoyl-[acyl-carrier protein] (n-C14:1) => Acyl carrier protein + Tetradecanoyl-phosphate (n-C14:1)  (cytosol)

16. Acylphosphatase (C14:1)
   H2O + Tetradecanoyl-phosphate (n-C14:1) => 2 H+ + Phosphate + Tetradecenoate (n-C14:1)  (cytosol)
   Genes: k141_40_151

17. 2-acyl-glycerophospho-ethanolamine acyltransferase (n-C14:1)
   2-Acyl-sn-glycero-3-phosphoethanolamine (n-C14:1) + ATP + Tetradecenoate (n-C14:1) => AMP + Phosphatidylethanolamine (ditetradec-7-enoyl, n-C14:1) + Diphosphate  (cytosol)
   Genes: k141_4_50

18. 2-acyl-glycerophospho-glycerol acyltransferase (n-C14:1)
   2-Acyl-sn-glycero-3-phosphoglycerol (n-C14:1) + ATP + Tetradecenoate (n-C14:1) => AMP + Phosphatidylglycerol (ditetradec-7-enoyl, n-C14:1) + Diphosphate  (cytosol)
   Genes: k141_4_50

19. Acyl-(acyl carrier protein):phosphate acyltransferase (C16:1)
   H+ + Cis-hexadec-9-enoyl-[acyl-carrier protein] (n-C16:1) + Phosphate => Acyl carrier protein + Hexadecanoyl-phosphate (n-C16:1)  (cytosol)

20. Acylphosphatase (C16:1)
   H2O + Hexadecanoyl-phosphate (n-C16:1) => 2 H+ + Hexadecenoate (n-C16:1) + Phosphate  (cytosol)
   Genes: k141_40_151

21. 2-acyl-glycerophospho-ethanolamine acyltransferase (n-C16:1)
   2-Acyl-sn-glycero-3-phosphoethanolamine (n-C16:1) + ATP + Hexadecenoate (n-C16:1) => AMP + Phosphatidylethanolamine (dihexadec-9enoyl, n-C16:1) + Diphosphate  (cytosol)
   Genes: k141_4_50

22. 2-acyl-glycerophospho-glycerol acyltransferase (n-C16:1)
   2-Acyl-sn-glycero-3-phosphoglycerol (n-C16:1) + ATP + Hexadecenoate (n-C16:1) => AMP + Phosphatidylglycerol (dihexadec-9-enoyl, n-C16:1) + Diphosphate  (cytosol)
   Genes: k141_4_50

23. Diacylglycerol kinase (n-C14:0)
   1,2-Diacyl-sn-glycerol (ditetradecanoyl, n-C14:0) + ATP => ADP + H+ + 1,2-ditetradecanoyl-sn-glycerol 3-phosphate  (cytosol)

24. CDP-diacylglycerol synthetase (n-C14:0), EC 2.7.7.41
   CTP + H+ + 1,2-ditetradecanoyl-sn-glycerol 3-phosphate => CDP-1,2-ditetradecanoylglycerol + Diphosphate  (cytosol)
   Genes: k141_31_107

25. Phosphatidylglycerol synthase (n-C14:0)
   CDP-1,2-ditetradecanoylglycerol + Glycerol 3-phosphate => CMP + H+ + Phosphatidylglycerophosphate (ditetradecanoyl, n-C14:0)  (cytosol)
   Genes: k141_31_39 or k141_40_31

26. Diacylglycerol kinase (n-C14:1)
   1,2-Diacyl-sn-glycerol (ditetradec-7-enoyl, n-C14:1) + ATP => ADP + H+ + 1,2-ditetradec-7-enoyl-sn-glycerol 3-phosphate  (cytosol)

27. CDP-diacylglycerol synthetase (n-C14:1), EC 2.7.7.41
   CTP + H+ + 1,2-ditetradec-7-enoyl-sn-glycerol 3-phosphate => CDP-1,2-ditetradec-7-enoylglycerol + Diphosphate  (cytosol)
   Genes: k141_31_107

28. Phosphatidylglycerol synthase (n-C14:1)
   CDP-1,2-ditetradec-7-enoylglycerol + Glycerol 3-phosphate => CMP + H+ + Phosphatidylglycerophosphate (ditetradec-7-enoyl, n-C14:1)  (cytosol)
   Genes: k141_31_39 or k141_40_31

29. Diacylglycerol kinase (n-C16:0), EC 2.7.1.107
   1,2-Diacyl-sn-glycerol (dihexadecanoyl, n-C16:0) + ATP => ADP + H+ + 1,2-dihexadecanoyl-sn-glycerol 3-phosphate  (cytosol)
   Genes: k141_46_120

30. CDP-diacylglycerol synthetase (n-C16:0), EC 2.7.7.41
   CTP + H+ + 1,2-dihexadecanoyl-sn-glycerol 3-phosphate => CDP-1,2-dihexadecanoylglycerol + Diphosphate  (cytosol)
   Genes: k141_31_107

31. CDPPT160
   CDP-1,2-dihexadecanoylglycerol + Myo-Inositol => CMP + H+ + Phosphatidyl 1D myo inositol  (cytosol)

32. Phosphatidylglycerol synthase (n-C16:0), EC 2.7.8.5
   CDP-1,2-dihexadecanoylglycerol + Glycerol 3-phosphate => CMP + H+ + Phosphatidylglycerophosphate (dihexadecanoyl, n-C16:0)  (cytosol)
   Genes: k141_31_39 or k141_40_31

33. Diacylglycerol kinase (n-C16:1)
   1,2-Diacyl-sn-glycerol (dihexadec-9-enoyl, n-C16:1) + ATP => ADP + H+ + 1,2-dihexadec-9-enoyl-sn-glycerol 3-phosphate  (cytosol)

34. CDP-diacylglycerol synthetase (n-C16:1), EC 2.7.7.41
   CTP + H+ + 1,2-dihexadec-9-enoyl-sn-glycerol 3-phosphate => CDP-1,2-dihexadec-9-enoylglycerol + Diphosphate  (cytosol)
   Genes: k141_31_107

35. Phosphatidylglycerol synthase (n-C16:1), EC 2.7.8.5
   CDP-1,2-dihexadec-9-enoylglycerol + Glycerol 3-phosphate => CMP + H+ + Phosphatidylglycerophosphate (dihexadec-9-enoyl, n-C16:1)  (cytosol)
   Genes: k141_31_39 or k141_40_31

36. Diacylglycerol kinase (n-C18:0)
   1,2-Diacyl-sn-glycerol (dioctadecanoyl, n-C18:0) + ATP => ADP + H+ + 1,2-dioctadecanoyl-sn-glycerol 3-phosphate  (cytosol)

37. CDP-diacylglycerol synthetase (n-C18:0), EC 2.7.7.41
   CTP + H+ + 1,2-dioctadecanoyl-sn-glycerol 3-phosphate => CDP-1,2-dioctadecanoylglycerol + Diphosphate  (cytosol)
   Genes: k141_31_107

38. Phosphatidylglycerol synthase (n-C18:0), EC 2.7.8.5
   CDP-1,2-dioctadecanoylglycerol + Glycerol 3-phosphate => CMP + H+ + Phosphatidylglycerophosphate (dioctadecanoyl, n-C18:0)  (cytosol)
   Genes: k141_31_39 or k141_40_31

39. Diacylglycerol kinase (n-C18:1)
   1,2-Diacyl-sn-glycerol (dioctadec-11-enoyl, n-C18:1) + ATP => ADP + H+ + 1,2-dioctadec-11-enoyl-sn-glycerol 3-phosphate  (cytosol)

40. CDP-diacylglycerol synthetase (n-C18:1), EC 2.7.7.41
   CTP + H+ + 1,2-dioctadec-11-enoyl-sn-glycerol 3-phosphate => CDP-1,2-dioctadec-11-enoylglycerol + Diphosphate  (cytosol)
   Genes: k141_31_107

41. Phosphatidylglycerol synthase (n-C18:1), EC 2.7.8.5
   CDP-1,2-dioctadec-11-enoylglycerol + Glycerol 3-phosphate => CMP + H+ + Phosphatidylglycerophosphate (dioctadec-11-enoyl, n-C18:1)  (cytosol)
   Genes: k141_31_39 or k141_40_31

42. Glycerol 3 phosphate dehydrogenase  NAD, EC 1.1.1.8, 1.1.1.94
   Dihydroxyacetone phosphate + H+ + NADH <=> Glycerol 3-phosphate + NAD+  (cytosol)
   Genes: k141_50_44

43. Glycerol-3-phosphate acyltransferase (C12:0), EC 2.3.1.15
   Dodecanoyl-ACP (n-C12:0ACP) + Glycerol 3-phosphate => 1-dodecanoyl-sn-glycerol 3-phosphate + Acyl carrier protein  (cytosol)

44. 1-tetradecanoyl-sn-glycerol 3-phosphate O-acyltransferase (n-C12:0), EC 2.3.1.51
   1-dodecanoyl-sn-glycerol 3-phosphate + Dodecanoyl-ACP (n-C12:0ACP) => Acyl carrier protein + 1,2-didodecanoyl-sn-glycerol 3-phosphate  (cytosol)
   Genes: k141_40_17

45. CDP-diacylglycerol synthetase (n-C12:0), EC 2.7.7.41
   CTP + H+ + 1,2-didodecanoyl-sn-glycerol 3-phosphate => CDP-1,2-didodecanoylglycerol + Diphosphate  (cytosol)
   Genes: k141_31_107

46. Phosphatidylglycerol synthase (n-C12:0), EC 2.7.8.5
   CDP-1,2-didodecanoylglycerol + Glycerol 3-phosphate => CMP + H+ + Phosphatidylglycerophosphate (didodecanoyl, n-C12:0)  (cytosol)
   Genes: k141_31_39 or k141_40_31

47. Glycerol-3-phosphate acyltransferase (C14:1), EC 2.3.1.15
   Glycerol 3-phosphate + Cis-tetradec-7-enoyl-[acyl-carrier protein] (n-C14:1) => 1-tetradec-7-enoyl-sn-glycerol 3-phosphate + Acyl carrier protein  (cytosol)

48. 1-tetradec-7-enoyl-sn-glycerol 3-phosphate O-acyltransferase (n-C14:1), EC 2.3.1.51
   1-tetradec-7-enoyl-sn-glycerol 3-phosphate + Cis-tetradec-7-enoyl-[acyl-carrier protein] (n-C14:1) => Acyl carrier protein + 1,2-ditetradec-7-enoyl-sn-glycerol 3-phosphate  (cytosol)
   Genes: k141_40_17

49. Glycerol-3-phosphate acyltransferase (C16:1), EC 2.3.1.15
   Glycerol 3-phosphate + Cis-hexadec-9-enoyl-[acyl-carrier protein] (n-C16:1) => 1-hexadec-9-enoyl-sn-glycerol 3-phosphate + Acyl carrier protein  (cytosol)

50. 1-hexadec-7-enoyl-sn-glycerol 3-phosphate O-acyltransferase (n-C16:1), EC 2.3.1.51
   1-hexadec-9-enoyl-sn-glycerol 3-phosphate + Cis-hexadec-9-enoyl-[acyl-carrier protein] (n-C16:1) => Acyl carrier protein + 1,2-dihexadec-9-enoyl-sn-glycerol 3-phosphate  (cytosol)
   Genes: k141_40_17

51. Glycerophosphodiester phosphodiesterase (Glycerophosphocholine), EC 3.1.4.2, 3.1.4.46
   Sn-Glycero-3-phosphocholine + H2O => Choline + Glycerol 3-phosphate + H+  (cytosol)
   Genes: k141_49_37

52. Glycerophosphodiester phosphodiesterase (Glycerophosphoethanolamine), EC 3.1.4.2, 3.1.4.46
   Sn-Glycero-3-phosphoethanolamine + H2O => Ethanolamine + Glycerol 3-phosphate + H+  (cytosol)
   Genes: k141_49_37

53. Glycerophosphodiester phosphodiesterase (Glycerophosphoserine), EC 3.1.4.46
   Glycerophosphoserine + H2O => Glycerol 3-phosphate + H+ + L-Serine  (cytosol)
   Genes: k141_49_37

54. Glycerophosphodiester phosphodiesterase (Glycerophosphoinositol), EC 3.1.4.44
   Sn-Glycero-3-phospho-1-inositol + H2O => Glycerol 3-phosphate + H+ + Myo-Inositol  (cytosol)
   Genes: k141_49_37

55. Lysophospholipase L2 (2-acylglycerophosphoglycerol, n-C14:1)
   2-Acyl-sn-glycero-3-phosphoglycerol (n-C14:1) + H2O => Glycerophosphoglycerol + H+ + Tetradecenoate (n-C14:1)  (cytosol)

56. Glycerophosphodiester phosphodiesterase (Glycerophosphoglycerol), EC 3.1.4.46
   Glycerophosphoglycerol + H2O => Glycerol 3-phosphate + Glycerol + H+  (cytosol)
   Genes: k141_49_37

57. Lysophospholipase L2 (2-acylglycerophosphoglycerol, n-C16:1)
   2-Acyl-sn-glycero-3-phosphoglycerol (n-C16:1) + H2O => Glycerophosphoglycerol + H+ + Hexadecenoate (n-C16:1)  (cytosol)

58. Phosphatidate phosphatase (periplasmic, n-C14:1)
   H2O + 1,2-ditetradec-7-enoyl-sn-glycerol 3-phosphate => 1,2-Diacyl-sn-glycerol (ditetradec-7-enoyl, n-C14:1) + Phosphate  (periplasm)

59. Phosphatidate phosphatase (periplasmic, n-C16:0), EC 3.1.3.4
   H2O + 1,2-dihexadecanoyl-sn-glycerol 3-phosphate => 1,2-Diacyl-sn-glycerol (dihexadecanoyl, n-C16:0) + Phosphate  (periplasm)

60. Phosphatidate phosphatase (periplasmic, n-C16:1)
   H2O + 1,2-dihexadec-9-enoyl-sn-glycerol 3-phosphate => 1,2-Diacyl-sn-glycerol (dihexadec-9-enoyl, n-C16:1) + Phosphate  (periplasm)

61. Phosphatidylglycerol phosphate phosphatase (periplasm, n-C14:0), EC 3.1.3.27
   H2O + Phosphatidylglycerophosphate (didodecanoyl, n-C12:0) => Phosphatidylglycerol (didodecanoyl, n-C12:0) + Phosphate  (periplasm)

62. Phospholipase A1 (phosphatidylglycerol, n-C12:0) (periplasm)
   H2O + Phosphatidylglycerol (didodecanoyl, n-C12:0) => 2-Acyl-sn-glycero-3-phosphoglycerol (n-C12:0) + Dodecanoate (n-C12:0) + H+  (periplasm)

63. Phospholipase A2 (phosphatidylglycerol, n-C12:0) (periplasm)
   H2O + Phosphatidylglycerol (didodecanoyl, n-C12:0) => 1-Acyl-sn-glycero-3-phosphoglycerol (n-C12:0) + Dodecanoate (n-C12:0) + H+  (periplasm)

64. Lysophospholipase L1 (2-acylglycerophosphoglycerol, n-C12:0) (periplasm)
   1-Acyl-sn-glycero-3-phosphoglycerol (n-C12:0) + H2O => Dodecanoate (n-C12:0) + Glycerophosphoglycerol + H+  (periplasm)

65. Phosphatidylglycerol phosphate phosphatase (periplasm, n-C14:0)
   H2O + Phosphatidylglycerophosphate (ditetradecanoyl, n-C14:0) => Phosphatidylglycerol (ditetradecanoyl, n-C14:0) + Phosphate  (periplasm)

66. Cardiolipin synthase (periplasmic, n-C14:0)
   2 Phosphatidylglycerol (ditetradecanoyl, n-C14:0) <=> Cardiolipin (tetratetradecanoyl, n-C14:0) + Glycerol  (periplasm)

67. Cardiolipin hydrolase (periplasm, n-C14:0)
   Cardiolipin (tetratetradecanoyl, n-C14:0) + H2O => H+ + 1,2-ditetradecanoyl-sn-glycerol 3-phosphate + Phosphatidylglycerol (ditetradecanoyl, n-C14:0)  (periplasm)

68. Phosphatidate phosphatase (periplasmic, n-C14:0)
   H2O + 1,2-ditetradecanoyl-sn-glycerol 3-phosphate => 1,2-Diacyl-sn-glycerol (ditetradecanoyl, n-C14:0) + Phosphate  (periplasm)

69. Phospholipase A1 (phosphatidylglycerol, n-C14:0) (periplasm)
   H2O + Phosphatidylglycerol (ditetradecanoyl, n-C14:0) => 2-Acyl-sn-glycero-3-phosphoglycerol (n-C14:0) + H+ + Tetradecanoate (n-C14:0)  (periplasm)

70. Cardiolipin synthase (periplasmic, n-C18:0)
   2 Phosphatidylglycerol (dioctadecanoyl, n-C18:0) <=> Cardiolipin (tetraoctadecanoyl, n-C18:0) + Glycerol  (periplasm)

71. Cardiolipin hydrolase (periplasm, n-C18:0)
   Cardiolipin (tetraoctadecanoyl, n-C18:0) + H2O => H+ + 1,2-dioctadecanoyl-sn-glycerol 3-phosphate + Phosphatidylglycerol (dioctadecanoyl, n-C18:0)  (periplasm)

72. Phosphatidate phosphatase (periplasmic, n-C18:0)
   H2O + 1,2-dioctadecanoyl-sn-glycerol 3-phosphate => 1,2-Diacyl-sn-glycerol (dioctadecanoyl, n-C18:0) + Phosphate  (periplasm)

73. Phospholipase A1 (phosphatidylglycerol, n-C18:0) (periplasm)
   H2O + Phosphatidylglycerol (dioctadecanoyl, n-C18:0) => 2-Acyl-sn-glycero-3-phosphoglycerol (n-C18:0) + H+ + Octadecanoate (n-C18:0)  (periplasm)

74. Cardiolipin synthase (periplasmic, n-C18:1)
   2 Phosphatidylglycerol (dioctadec-11-enoyl, n-C18:1) <=> Cardiolipin (tetraoctadec-11-enoyl, n-C18:1) + Glycerol  (periplasm)

75. Cardiolipin hydrolase (periplasm, n-C18:1)
   Cardiolipin (tetraoctadec-11-enoyl, n-C18:1) + H2O => H+ + 1,2-dioctadec-11-enoyl-sn-glycerol 3-phosphate + Phosphatidylglycerol (dioctadec-11-enoyl, n-C18:1)  (periplasm)

76. Phosphatidate phosphatase (periplasmic, n-C18:1)
   H2O + 1,2-dioctadec-11-enoyl-sn-glycerol 3-phosphate => 1,2-Diacyl-sn-glycerol (dioctadec-11-enoyl, n-C18:1) + Phosphate  (periplasm)

77. Phospholipase A1 (phosphatidylglycerol, n-C18:1) (periplasm)
   H2O + Phosphatidylglycerol (dioctadec-11-enoyl, n-C18:1) => 2-Acyl-sn-glycero-3-phosphoglycerol (n-C18:1) + H+ + Octadecenoate (n-C18:1)  (periplasm)

78. Phosphatidylglycerol phosphate phosphatase (periplasm, n-C14:1)
   H2O + Phosphatidylglycerophosphate (ditetradec-7-enoyl, n-C14:1) => Phosphatidylglycerol (ditetradec-7-enoyl, n-C14:1) + Phosphate  (periplasm)

79. Phospholipase A1 (phosphatidylglycerol, n-C14:1) (periplasm)
   H2O + Phosphatidylglycerol (ditetradec-7-enoyl, n-C14:1) => 2-Acyl-sn-glycero-3-phosphoglycerol (n-C14:1) + H+ + Tetradecenoate (n-C14:1)  (periplasm)

80. Phosphatidylglycerol phosphate phosphatase (periplasm, n-C16:0), EC 3.1.3.27
   H2O + Phosphatidylglycerophosphate (dihexadecanoyl, n-C16:0) => Phosphatidylglycerol (dihexadecanoyl, n-C16:0) + Phosphate  (periplasm)

81. Phospholipase A1 (phosphatidylglycerol, n-C16:0) (periplasm)
   H2O + Phosphatidylglycerol (dihexadecanoyl, n-C16:0) => 2-Acyl-sn-glycero-3-phosphoglycerol (n-C16:0) + H+ + Hexadecanoate (n-C16:0)  (periplasm)

82. Phosphatidylglycerol phosphate phosphatase (periplasm, n-C16:1), EC 3.1.3.27
   H2O + Phosphatidylglycerophosphate (dihexadec-9-enoyl, n-C16:1) => Phosphatidylglycerol (dihexadec-9-enoyl, n-C16:1) + Phosphate  (periplasm)

83. Phospholipase A1 (phosphatidylglycerol, n-C16:1) (periplasm)
   H2O + Phosphatidylglycerol (dihexadec-9-enoyl, n-C16:1) => 2-Acyl-sn-glycero-3-phosphoglycerol (n-C16:1) + H+ + Hexadecenoate (n-C16:1)  (periplasm)

84. Phosphatidylglycerol phosphate phosphatase (periplasm, n-C18:0), EC 3.1.3.27
   H2O + Phosphatidylglycerophosphate (dioctadecanoyl, n-C18:0) => Phosphatidylglycerol (dioctadecanoyl, n-C18:0) + Phosphate  (periplasm)

85. Phosphatidylglycerol phosphate phosphatase (periplasm, n-C18:1), EC 3.1.3.27
   H2O + Phosphatidylglycerophosphate (dioctadec-11-enoyl, n-C18:1) => Phosphatidylglycerol (dioctadec-11-enoyl, n-C18:1) + Phosphate  (periplasm)

86. Phospholipase A1 (phosphatidylethanolamine, n-C12:0) (periplasm)
   H2O + Phosphatidylethanolamine (didodecanoyl, n-C12:0) => 2-Acyl-sn-glycero-3-phosphoethanolamine (n-C12:0) + Dodecanoate (n-C12:0) + H+  (periplasm)

87. Phospholipase A1 (phosphatidylethanolamine, n-C14:0) (periplasm)
   H2O + Phosphatidylethanolamine (ditetradecanoyl, n-C14:0) => 2-Acyl-sn-glycero-3-phosphoethanolamine (n-C14:0) + H+ + Tetradecanoate (n-C14:0)  (periplasm)

88. Phospholipase A1 (phosphatidylethanolamine, n-C14:1) (periplasm)
   H2O + Phosphatidylethanolamine (ditetradec-7-enoyl, n-C14:1) => 2-Acyl-sn-glycero-3-phosphoethanolamine (n-C14:1) + H+ + Tetradecenoate (n-C14:1)  (periplasm)

89. Phospholipase A1 (phosphatidylethanolamine, n-C16:0) (periplasm), EC 3.1.1.32
   H2O + Phosphatidylethanolamine (dihexadecanoyl, n-C16:0) => 2-Acyl-sn-glycero-3-phosphoethanolamine (n-C16:0) + H+ + Hexadecanoate (n-C16:0)  (periplasm)

90. Phospholipase A1 (phosphatidylethanolamine, n-C16:1) (periplasm)
   H2O + Phosphatidylethanolamine (dihexadec-9enoyl, n-C16:1) => 2-Acyl-sn-glycero-3-phosphoethanolamine (n-C16:1) + H+ + Hexadecenoate (n-C16:1)  (periplasm)

91. Phospholipase A1 (phosphatidylethanolamine, n-C18:0) (periplasm), EC 3.1.1.32
   H2O + Phosphatidylethanolamine (dioctadecanoyl, n-C18:0) => 2-Acyl-sn-glycero-3-phosphoethanolamine (n-C18:0) + H+ + Octadecanoate (n-C18:0)  (periplasm)

92. Phospholipase A1 (phosphatidylethanolamine, n-C18:1) (periplasm)
   H2O + Phosphatidylethanolamine (dioctadec-11-enoyl, n-C18:1) => 2-Acyl-sn-glycero-3-phosphoethanolamine (n-C18:1) + H+ + Octadecenoate (n-C18:1)  (periplasm)

93. Phospholipase A2 (phosphatidate, n-C12:0) (periplasm), EC 3.1.1.4
   H2O + 1,2-didodecanoyl-sn-glycerol 3-phosphate => 1-dodecanoyl-sn-glycerol 3-phosphate + Dodecanoate (n-C12:0) + H+  (periplasm)

94. Lysophospholipase L1 (2-acylglycerophosphotidate, n-C12:0) (periplasm), EC 3.1.1.5
   1-dodecanoyl-sn-glycerol 3-phosphate + H2O => Dodecanoate (n-C12:0) + Glycerol 3-phosphate + H+  (periplasm)

Genes: k141_4_50, k141_40_17, k141_40_151, k141_46_120, k141_31_107, k141_50_44, k141_49_37, k141_31_39, k141_40_31

Subsystem: Glycerophospholipid metabolism